Lactobacillus plantarum strain Nizo2889 (Tjmoutinho/Lactobacillus): Propanoate metabolism
Organism: Lactiplantibacillus plantarum
8 reactions and 13 genes.
The model file names no subsystems; reactions are grouped by the subsystem or pathway that their identifiers have in BiGG, VMH, KEGG or MetaCyc, so a group may be only a fragment of its pathway.

1. (S)-2-Methyl-3-oxopropanoyl-CoA:pyruvate carboxyltransferase (rxn00678_c), EC 2.1.3.1
   Pyruvate + D-methylmalonyl-CoA <=> Oxaloacetate + Propionyl-CoA  (cytosol)
   Genes: 1590_._221_._peg_._3163

2. Malonyl-CoA:pyruvate carboxytransferase (rxn00258_c), EC 2.1.3.1
   Pyruvate + Malonyl-CoA <=> Acetyl-CoA + Oxaloacetate  (cytosol)
   Genes: 1590_._221_._peg_._3163

3. propanoyl-CoA:formate C-propanoyltransferase (rxn04794_c), EC 2.3.1.-, 2.3.1.54
   CoA + 2-Oxobutyrate <=> Formate + Propionyl-CoA  (cytosol)
   Genes: 1590_._221_._peg_._1677

4. propanoyl-CoA:phosphate propanoyltransferase (rxn00670_c), EC 2.3.1.-, 2.3.1.222, 2.3.1.8
   Phosphate + Propionyl-CoA <=> CoA + Propionyl phosphate  (cytosol)
   Genes: 1590_._221_._peg_._1787

5. ATP:propanoate phosphotransferase (rxn00985_c), EC 2.7.2.1, 2.7.2.15
   ATP + Propionate <=> ADP + Propionyl phosphate  (cytosol)
   Genes: 1590_._221_._peg_._1526 or 1590_._221_._peg_._257 or 1590_._221_._peg_._337

6. 3-oxopropanoate:NADP+ oxidoreductase (CoA-malonylating) (rxn00532_c), EC 1.2.1.-, 1.2.1.18, 1.2.1.75
   NADP + CoA + 3-Oxopropanoate <=> NADPH + H+ + Malonyl-CoA  (cytosol)
   Genes: 1590_._221_._peg_._2649

7. Propane-1,3-diol:NAD+ 1-oxidoreductase (rxn01710_c), EC 1.1.1.1, 1.1.1.202
   NADH + H+ + Propanal <=> NAD + Optal  (cytosol)
   Genes: 1590_._221_._peg_._1306

8. 2-Hydroxybutyrate:NAD+ oxidoreductase (rxn00741_c), EC 1.1.1.27
   NAD + 2-Hydroxybutyrate <=> NADH + H+ + 2-Oxobutyrate  (cytosol)
   Genes: 1590_._221_._peg_._2040 or 1590_._221_._peg_._2767 or 1590_._221_._peg_._381 or 1590_._221_._peg_._450 or 1590_._221_._peg_._683